Pyrimidine metabolism - Amycolatopsis sp. TNS106
KEGG pathway amys00240
Organism: Amycolatopsis sp. TNS106 (Prokaryotes > Bacteria > Actinomycetota > Amycolatopsis)
Derived from the reference map by orthology, which does not show that the pathway is active here.
Only part of this genome's gene assignments is listed here.
Class: Metabolism > Nucleotide metabolism

Reactions:
- 5,6-Dihydrouracil <=> 3-Ureidopropionate. 5,6-Dihydrouracil + H2O <=> 3-Ureidopropionate (R02269, EC 3.5.2.2). Catalysed by dihydropyrimidinase: hydA (CVV72_18840).
- (R)-5,6-Dihydrothymine <=> (R)-3-Ureidoisobutyrate. (R)-5,6-Dihydrothymine + H2O <=> (R)-3-Ureidoisobutyrate (R03055, EC 3.5.2.2). Catalysed by dihydropyrimidinase: hydA.
- L-Glutamine => Carbamoyl phosphate. 2 ATP + L-Glutamine + HCO3- + H2O <=> 2 ADP + Orthophosphate + L-Glutamate + Carbamoyl phosphate (R00575, EC 6.3.5.5). Catalysed by carbamoyl-phosphate synthase large subunit: carB (CVV72_15395).
- Orotidine 5'-phosphate => UMP. Orotidine 5'-phosphate <=> UMP + CO2 (R00965, EC 4.1.1.23). Catalysed by orotidine-5'-phosphate decarboxylase: pyrF (CVV72_15390).
- dUMP => dTMP. 5,10-Methylenetetrahydrofolate + dUMP + NADPH + H+ <=> Tetrahydrofolate + dTMP + NADP+ (R06613, EC 2.1.1.148). Catalysed by thymidylate synthase (FAD): thyX (CVV72_17970).
- dTMP => dTDP. ATP + dTMP <=> ADP + dTDP (R02094, EC 2.7.4.9). Catalysed by dTMP kinase: CVV72_31810, CVV72_35555.
- 3-Oxopropanoate => 3-Hydroxypropanoate. 3-Hydroxypropanoate + NADP+ <=> 3-Oxopropanoate + NADPH + H+ (R09289, EC 1.1.1.-). Catalysed by 3-hydroxy acid dehydrogenase / malonic semialdehyde reductase: CVV72_20015.
- UMP => Uridine. UMP + H2O <=> Uridine + Orthophosphate (R00963, EC 3.1.3.5). Catalysed by 5'-nucleotidase: CVV72_33220.
- dUMP => dUDP. ATP + dUMP <=> ADP + dUDP (R02098, EC 2.7.4.9). Catalysed by dTMP kinase: CVV72_31810, CVV72_35555.
- dUMP => Deoxyuridine. dUMP + H2O <=> Deoxyuridine + Orthophosphate (R02102, EC 3.1.3.5). Catalysed by 5'-nucleotidase: CVV72_33220.
- dTMP => Thymidine. dTMP + H2O <=> Thymidine + Orthophosphate (R01569, EC 3.1.3.5). Catalysed by 5'-nucleotidase: CVV72_33220.
- Cytosine => Uracil. Cytosine + H2O <=> Uracil + Ammonia (R00974, EC 3.5.4.1). Catalysed by cytosine/creatinine deaminase: CVV72_14755.
- CMP => Cytidine. CMP + H2O <=> Cytidine + Orthophosphate (R00511, EC 3.1.3.5). Catalysed by 5'-nucleotidase: CVV72_33220.
- CMP <=> CDP. ATP + CMP <=> ADP + CDP (R00512, EC 2.7.4.25). Catalysed by CMP/dCMP kinase: CVV72_11110.
- dCMP => Deoxycytidine. dCMP + H2O <=> Deoxycytidine + Orthophosphate (R01664, EC 3.1.3.5). Catalysed by 5'-nucleotidase: CVV72_33220.
- dCMP <=> dCDP. ATP + dCMP <=> ADP + dCDP (R01665, EC 2.7.4.25). Catalysed by CMP/dCMP kinase: CVV72_11110.
- 5-Methylcytosine => Thymine. 5-Methylcytosine + H2O <=> Thymine + Ammonia (R01411, EC 3.5.4.1). Catalysed by cytosine/creatinine deaminase: CVV72_14755.

Modules complete in this genome:
- Pyrimidine deoxyribonucleotide biosynthesis, UDP => dTTP (M00938)
